Pantothenate and CoA biosynthesis in Homo sapiens
Subsystem of model_modified (SysBioChalmers/EnzymeConstrained_humanModels), a genome-scale metabolic model of Homo sapiens. It holds 16 reactions and 11 genes.

- apo-[ACP] + CoA → [ACP] + PAP in the cytosol. HMR_4500 (EC 2.7.8.-), encoded by AASDHPPT. PMID 12815048, 4561013.
- ATP + pantetheine → ADP + H+ + phosphopantetheine in the mitochondria. HMR_4715 (EC 2.7.1.33, 2.7.1.34), encoded by PANK3 or PANK2 or PANK1 or PANK4. PMID 13163064, 15105273, 15659606.
- ATP + H+ + phosphopantetheine → dephospho-CoA + PPi in the mitochondria. HMR_4734 (EC 2.7.7.3), encoded by COASY. PMID 11923312, 11994049, 13163064, 15893380.
- ATP + dephospho-CoA → ADP + CoA + H+ in the mitochondria. HMR_4058 (EC 2.7.1.24), encoded by COASY. PMID 11923312, 11994049, 13163064, 15893380.
- ATP + pantothenate → ADP + D-4-phosphopantothenate + H+ in the cytosol. HMR_4718 (EC 2.7.1.33), encoded by PANK3 or PANK2 or PANK1 or PANK4. PMID 10625688, 11923312, 13630913, 15105273, 15659606, 15893380, 16040613, 17242360, 2995137, 2999132, 4337331, 7084227.
- CTP + cysteine + D-4-phosphopantothenate → (R)-4-phosphopantothenoyl-cysteine + CMP + H+ + PPi in the cytosol. HMR_4723 (EC 6.3.2.5), encoded by PPCS. PMID 11923312, 12906824, 15893380.
- (R)-4-phosphopantothenoyl-cysteine + H+ → CO2 + phosphopantetheine in the cytosol. HMR_4725 (EC 4.1.1.36), encoded by PPCDC. PMID 11923312, 13630913, 15893380, 4459135, 6061681.
- ATP + H+ + phosphopantetheine ⇌ dephospho-CoA + PPi in the cytosol. HMR_4727 (EC 2.7.7.3), encoded by COASY. PMID 11923312, 11994049, 13163064, 15893380.
- ATP + dephospho-CoA → ADP + CoA + H+ in the cytosol. HMR_3871 (EC 2.7.1.24), encoded by COASY. PMID 11923312, 11994049, 13163064, 15893380.
- dephospho-CoA + H2O → AMP + 2 H+ + phosphopantetheine in the cytosol. HMR_4732 (EC 3.6.1.9), encoded by ENPP1. PMID 11579996, 11946484.
- (R)-4-phosphopantothenoyl-cysteine + ADP + H+ ⇌ ATP + N-pantothenoylcysteine in the cytosol. HMR_4730 (EC 2.7.1.33), encoded by PANK3 or PANK2 or PANK1 or PANK4. PMID 10625688, 13630913, 15105273, 15659606, 16040613.
- H+ + N-pantothenoylcysteine → CO2 + pantetheine in the cytosol. HMR_4716 (EC 4.1.1.30), encoded by GCDH. PMID 13163064.
- ATP + pantetheine → ADP + H+ + phosphopantetheine in the cytosol. HMR_4714 (EC 2.7.1.33, 2.7.1.34), encoded by PANK3 or PANK2 or PANK1 or PANK4. PMID 13163064, 15105273, 15659606.
- (R)-4-phosphopantothenoyl-cysteine + ADP + H+ ⇌ ATP + N-pantothenoylcysteine in the mitochondria. HMR_4731 (EC 2.7.1.33), encoded by PANK3 or PANK2 or PANK1 or PANK4. PMID 10625688, 13630913, 15105273, 15659606, 16040613.
- (R)-4-phosphopantothenoyl-cysteine + H+ → CO2 + phosphopantetheine in the mitochondria. HMR_4733 (EC 4.1.1.36), encoded by PPCDC. PMID 11923312, 13630913, 15893380, 4459135, 6061681.
- CoA + H2O → dephospho-CoA + Pi in the lysosome. HMR_7731 (EC 3.1.3.2), encoded by ACP2.

Genes: COASY, AASDHPPT, PANK3, PANK2, PANK1, PANK4, GCDH, PPCS, PPCDC, ENPP1, ACP2